One subsystem of Path2Models BMID000000142193, a genome-scale metabolic model of Streptococcus pneumoniae SPN994039: 2 reactions and 1 gene.
The model assigns no subsystems; reactions are grouped by the KEGG pathway of their KEGG reaction, so a group may be only a fragment of its pathway. Arrows are two-way because the pipeline did not curate directions.

1. (N-Acetylneuraminyl)-galactosylglucosylceramide N-acetylgalactosaminyltransferase, EC 2.4.1.165, 2.4.1.92
   H(+) + UDP + beta-D-GalNAc-(1->4)-[alpha-Neu5Ac-(2->3)]-beta-D-Gal-(1->4)-beta-D-Glc-(1<->1')-Cer <-> UDP-N-acetyl-alpha-D-galactosamine + alpha-N-acetylneuraminyl-(2->3)-alpha-D-galactosyl-(1->4)-beta-D-glucosyl-(1<->1)-ceramide  (intracellular)
   Genes: SPN994039_01010

2. N-Acetyl-D-galactosaminyl-(N-acetylneuraminyl)-D-galactosyl-D- glucosylceramide N-acetylhexosaminohydrolase, EC 3.2.1.52
   H2O + beta-D-GalNAc-(1->4)-[alpha-Neu5Ac-(2->3)]-beta-D-Gal-(1->4)-beta-D-Glc-(1<->1')-Cer <-> N-acetyl-D-galactosamine + alpha-N-acetylneuraminyl-(2->3)-alpha-D-galactosyl-(1->4)-beta-D-glucosyl-(1<->1)-ceramide  (intracellular)
   Genes: SPN994039_01010

Subsystem: Glycosphingolipid biosynthesis - ganglio series